iHsaEC21 (MSBIDynamics/HMPV-Host-VBOF): serotonin degradation
Organism: an organism or community that the file does not name
4 reactions and 17 genes.
The model file names no subsystems; reactions are grouped by the subsystem or pathway that their identifiers have in BiGG, VMH, KEGG or MetaCyc, so a group may be only a fragment of its pathway.

1. RXN-10781 (RXN_45_10781), EC 1.1.1.1
   5-hydroxyindole acetaldehyde + Nicotinamide adenine dinucleotide - reduced + H+ ⇌ 5-hydroxytryptophol + Nicotinamide adenine dinucleotide  (CCO-CYTOSOL)
   Genes: ADH1A or ADH1C or ADH6 or ADH1B

2. RXN-10784 (RXN_45_10784), EC 2.4.1.17
   5-hydroxytryptophol + UDP-D-glucuronate ⇌ 5-hydroxytryptophol glucuronide + UDP + H+  (CCO-CYTOSOL)
   Genes: UGT1A1 or UGT1A6 or UGT1A3 or HS17724 or HS16233 or UGT1A4 or UGT1A5 or B3GAT2 or B3GAT1 or UGT2B11

3. RXN-10782 (RXN_45_10782), EC 2.8.2.1
   5-hydroxytryptophol + 3'-Phosphoadenylyl sulfate ⇌ 5-hydroxytryptophol sulfate + Adenosine 3',5'-bisphosphate + H+  (CCO-CYTOSOL)
   Genes: SULT1A1 or SULT1A2

4. RXN-10777 (RXN_45_10777), EC 2.8.2.1
   serotonin + 3'-Phosphoadenylyl sulfate ⇌ serotonin O-sulfate + Adenosine 3',5'-bisphosphate + H+  (CCO-CYTOSOL)
   Genes: SULT1A2 or SULT1A1 or SULT1A3

Genes: UGT1A1, UGT1A6, UGT1A3, HS17724, HS16233, UGT1A4, UGT1A5, B3GAT2, B3GAT1, UGT2B11, ADH1A, ADH1C, ADH6, ADH1B, SULT1A1, SULT1A2, SULT1A3